One subsystem of Coxiella_burnetii_RSA_493_SEED_model (dengxiao01/model_contorl), a genome-scale metabolic model of Coxiella burnetii RSA 493: 3 reactions and 5 genes.
The model file names no subsystems; reactions are grouped by the subsystem or pathway that their identifiers have in BiGG, VMH, KEGG or MetaCyc, so a group may be only a fragment of its pathway.

reaction | equation | compartment | EC | gene rule | PMID
mnxr190736c3 | adenosine 3',5'-bisphosphate + H2O -> AMP + phosphate | cytoplasm | 3.1.3.7, 3.1.3.97 | peg.573 | -
mnxr95828c3 | glycine + L-cysteine <-> L-cysteinylglycine + H2O | cytoplasm | 3.4.11.1, 3.4.11.2, 3.4.11.23, 3.4.13.-, 3.4.13.18 | peg.1321 or peg.324 or peg.546 | -
mnxr96994c3 | L-cysteine + H2O -> hydrogen sulfide + H(+) + pyruvate + NH4(+) | cytoplasm | 4.1.99.1, 4.4.1.1, 4.4.1.11, 4.4.1.13, 4.4.1.28, 4.4.1.3, 4.4.1.8 | peg.1942 | -

Subsystem: Cysteine Metabolism